Transport, periplasmatic in Salmonella enterica subsp enterica serovar Agona str 33 A 05 (part 2 of 2)
Subsystem of AGORA2 Salmonella enterica subsp enterica serovar Agona str 33 A 05, a genome-scale metabolic model of Salmonella enterica subsp enterica serovar Agona str 33 A 05, version 2.01. It holds 437 reactions.

217. glycerol-3-phosphate transport in via proton symport irreversible, periplasmatic
   Glycerol 3-phosphate [periplasm] + H+ [periplasm] => Glycerol 3-phosphate [cytosol] + H+ [cytosol]

218. Gly-Cys diffusion extracellular to periplasm
   Gly-Cys [extracellular space] <=> Gly-Cys [periplasm]

219. Gly-Cys ABC transporter, periplasmatic
   ATP [cytosol] + Gly-Cys [periplasm] + H2O [cytosol] => ADP [cytosol] + Gly-Cys [cytosol] + H+ [cytosol] + phosphate [cytosol]

220. Glycerol diffusion extracellular to periplasm
   Glycerol [extracellular space] <=> Glycerol [periplasm]

221. Glycerol Transport via Channel, periplasmatic
   Glycerol [cytosol] <=> Glycerol [periplasm]

222. Glycyl-L-glutamine diffusion extracellular to periplasm
   Glycyl-L-glutamine [extracellular space] <=> Glycyl-L-glutamine [periplasm]

223. Glycyl-L-glutamine transport via ABC system, periplasmatic
   ATP [cytosol] + Glycyl-L-glutamine [periplasm] + H2O [cytosol] => ADP [cytosol] + Glycyl-L-glutamine [cytosol] + H+ [cytosol] + phosphate [cytosol]

224. Glycyl-L-glutamate diffusion extracellular to periplasm
   Glycyl-L-glutamate [extracellular space] <=> Glycyl-L-glutamate [periplasm]

225. Glycyl-L-glutamate transport via ABC system, periplasmatic
   ATP [cytosol] + Glycyl-L-glutamate [periplasm] + H2O [cytosol] => ADP [cytosol] + Glycyl-L-glutamate [cytosol] + H+ [cytosol] + phosphate [cytosol]

226. Glycylleucine diffusion extracellular to periplasm
   Glycylleucine [extracellular space] <=> Glycylleucine [periplasm]

227. Transport of Glycylleucine by the Apical Pept1 Amino Acid Transporters, periplasmatic
   Glycylleucine [periplasm] + H+ [periplasm] => Glycylleucine [cytosol] + H+ [cytosol]

228. Glycyl-L-methionine diffusion extracellular to periplasm
   Glycyl-L-methionine [extracellular space] <=> Glycyl-L-methionine [periplasm]

229. Glycyl-L-methionine transport via ABC system, periplasmatic
   ATP [cytosol] + Glycyl-L-methionine [periplasm] + H2O [cytosol] => ADP [cytosol] + Glycyl-L-methionine [cytosol] + H+ [cytosol] + phosphate [cytosol]

230. Glycylphenylalanine diffusion extracellular to periplasm
   Glycylphenylalanine [extracellular space] <=> Glycylphenylalanine [periplasm]

231. Glycyl-L-phenylalanine transport via ABC system, periplasmatic
   ATP [cytosol] + Glycylphenylalanine [periplasm] + H2O [cytosol] => ADP [cytosol] + Glycylphenylalanine [cytosol] + H+ [cytosol] + phosphate [cytosol]

232. Glycylproline diffusion extracellular to periplasm
   Glycylproline [extracellular space] <=> Glycylproline [periplasm]

233. Glycyl-L-proline transport via ABC system, periplasmatic
   ATP [cytosol] + Glycylproline [periplasm] + H2O [cytosol] => ADP [cytosol] + Glycylproline [cytosol] + H+ [cytosol] + phosphate [cytosol]

234. Glycyl-L-tyrosine diffusion extracellular to periplasm
   Glycyl-L-tyrosine [extracellular space] <=> Glycyl-L-tyrosine [periplasm]

235. Glycyl-L-tyrosine transport via ABC system, periplasmatic
   ATP [cytosol] + Glycyl-L-tyrosine [periplasm] + H2O [cytosol] => ADP [cytosol] + Glycyl-L-tyrosine [cytosol] + H+ [cytosol] + phosphate [cytosol]

236. Glycine diffusion extracellular to periplasm
   Glycine [extracellular space] <=> Glycine [periplasm]

237. Glycine Reversible Transport via Proton Symport, periplasmatic
   Glycine [periplasm] + H+ [periplasm] <=> Glycine [cytosol] + H+ [cytosol]

238. Guanosine diffusion extracellular to periplasm
   Guanosine [extracellular space] <=> Guanosine [periplasm]

239. Guanosine Transport in via Proton Symport Reversible, periplasmatic
   Guanosine [periplasm] + H+ [periplasm] <=> Guanosine [cytosol] + H+ [cytosol]

240. Water diffusion extracellular to periplasm
   H2O [extracellular space] <=> H2O [periplasm]

241. H2O Transport via Diffusion, periplasmatic
   H2O [periplasm] <=> H2O [cytosol]

242. Hydrogen sulfide diffusion extracellular to periplasm
   Hydrogen sulfide [extracellular space] <=> Hydrogen sulfide [periplasm]

243. h2s transport (diffusion), periplasmatic
   Hydrogen sulfide [periplasm] <=> Hydrogen sulfide [cytosol]

244. Hexadecanoate (n-C16:0) diffusion extracellular to periplasm
   Hexadecanoate (n-C16:0) [extracellular space] <=> Hexadecanoate (n-C16:0) [periplasm]

245. Hexadecanoate transport via proton symport, periplasmatic
   H+ [periplasm] + Hexadecanoate (n-C16:0) [periplasm] => H+ [cytosol] + Hexadecanoate (n-C16:0) [cytosol]

246. Mercury (Hg+2) ABC transporter, periplasmatic
   ATP [cytosol] + H2O [cytosol] + Hg2+ [cytosol] => ADP [cytosol] + H+ [cytosol] + Hg2+ [periplasm] + phosphate [cytosol]

247. Hg2+ diffusion extracellular to periplasm
   Hg2+ [extracellular space] <=> Hg2+ [periplasm]

248. L-histidine diffusion extracellular to periplasm
   L-histidine [extracellular space] <=> L-histidine [periplasm]

249. Transport of L-Histidine by Y+ Transporter, periplasmatic
   L-histidine [cytosol] <=> L-histidine [periplasm]

250. L-histidine transport via ABC system, periplasmatic, EC 3.6.3.21
   ATP [cytosol] + H2O [cytosol] + L-histidine [periplasm] => ADP [cytosol] + H+ [cytosol] + L-histidine [cytosol] + phosphate [cytosol]

251. L histidine transport in via proton symport, periplasmatic
   H+ [periplasm] + L-histidine [periplasm] => H+ [cytosol] + L-histidine [cytosol]

252. Hypoxanthine diffusion extracellular to periplasm
   Hypoxanthine [extracellular space] <=> Hypoxanthine [periplasm]

253. Hypoxanthine transport irreversible, periplasmatic
   Hypoxanthine [periplasm] => Hypoxanthine [cytosol]

254. proton diffusion extracellular to periplasm
   H+ [extracellular space] <=> H+ [periplasm]

255. L-Idonate diffusion extracellular to periplasm
   L-Idonate [extracellular space] <=> L-Idonate [periplasm]

256. L-idonate transport via proton symport, reversible, periplasmatic, EC 3.6.3
   H+ [periplasm] + L-Idonate [periplasm] <=> H+ [cytosol] + L-Idonate [cytosol]

257. L-isoleucine diffusion extracellular to periplasm
   L-isoleucine [extracellular space] <=> L-isoleucine [periplasm]

258. L-isoleucine transport via ABC system, periplasmatic
   ATP [cytosol] + H2O [cytosol] + L-isoleucine [periplasm] => ADP [cytosol] + H+ [cytosol] + L-isoleucine [cytosol] + phosphate [cytosol]

259. L-isoleucine reversible transport via proton symport, periplasmatic
   H+ [periplasm] + L-isoleucine [periplasm] <=> H+ [cytosol] + L-isoleucine [cytosol]

260. myo-inositol diffusion extracellular to periplasm
   myo-inositol [extracellular space] <=> myo-inositol [periplasm]

261. Transport of Inositol via Proton Symport, periplasmatic
   H+ [periplasm] + myo-inositol [periplasm] <=> H+ [cytosol] + myo-inositol [cytosol]

262. Inosine diffusion extracellular to periplasm
   Inosine [extracellular space] <=> Inosine [periplasm]

263. Inosine Transport in via Proton Symport, Reversible, periplasmatic
   H+ [periplasm] + Inosine [periplasm] <=> H+ [cytosol] + Inosine [cytosol]

264. Isoniazid diffusion extracellular to periplasm
   Isoniazid [extracellular space] <=> Isoniazid [periplasm]

265. Isoniazid permease, periplasmatic
   Isoniazid [periplasm] <=> Isoniazid [cytosol]

266. potassium diffusion extracellular to periplasm
   potassium [extracellular space] <=> potassium [periplasm]

267. potassium transport via uniport reversible (facilitated diffusion), periplasmatic
   potassium [periplasm] <=> potassium [cytosol]

268. potassium proton antiporter irreversible, periplasmatic
   H+ [periplasm] + potassium [cytosol] => H+ [cytosol] + potassium [periplasm]

269. D-lactate diffusion extracellular to periplasm
   D-lactate [extracellular space] <=> D-lactate [periplasm]

270. D-Lactate Transport via Proton Symport, periplasmatic
   H+ [periplasm] + D-lactate [periplasm] <=> H+ [cytosol] + D-lactate [cytosol]

271. L-lactate diffusion extracellular to periplasm
   L-lactate [extracellular space] <=> L-lactate [periplasm]

272. L-Lactate Reversible Transport via Proton Symport, periplasmatic
   H+ [periplasm] + L-lactate [periplasm] <=> H+ [cytosol] + L-lactate [cytosol]

273. L-leucine diffusion extracellular to periplasm
   L-leucine [extracellular space] <=> L-leucine [periplasm]

274. L-leucine transport via ABC system, periplasmatic
   ATP [cytosol] + H2O [cytosol] + L-leucine [periplasm] => ADP [cytosol] + H+ [cytosol] + L-leucine [cytosol] + phosphate [cytosol]

275. L-leucine reversible transport via proton symport, periplasmatic
   H+ [periplasm] + L-leucine [periplasm] <=> H+ [cytosol] + L-leucine [cytosol]

276. Glycodeoxycholic Acid diffusion extracellular to periplasm
   Glycodeoxycholic Acid [extracellular space] <=> Glycodeoxycholic Acid [periplasm]

277. Maltohexaose diffusion extracellular to periplasm
   Maltohexaose [extracellular space] <=> Maltohexaose [periplasm]

278. maltohexaose transport via ABC system, periplasmatic
   ATP [cytosol] + H2O [cytosol] + Maltohexaose [periplasm] => ADP [cytosol] + H+ [cytosol] + Maltohexaose [cytosol] + phosphate [cytosol]

279. maltotriose diffusion extracellular to periplasm
   maltotriose [extracellular space] <=> maltotriose [periplasm]

280. Maltotriose transport via ABC system, periplasmatic, EC 3.6.3
   ATP [cytosol] + H2O [cytosol] + maltotriose [periplasm] => ADP [cytosol] + H+ [cytosol] + maltotriose [cytosol] + phosphate [cytosol]

281. Maltose diffusion extracellular to periplasm
   Maltose [extracellular space] <=> Maltose [periplasm]

282. maltose transport via ABC system, periplasmatic, EC 3.6.3.19
   ATP [cytosol] + H2O [cytosol] + Maltose [periplasm] => ADP [cytosol] + H+ [cytosol] + Maltose [cytosol] + phosphate [cytosol]

283. maltose transport via PEP:Pyr PTS, periplasmatic
   Maltose [periplasm] + Phosphoenolpyruvate [cytosol] => Maltose 6-phosphate [cytosol] + Pyruvate [cytosol]

284. (S)-malate(2-) diffusion extracellular to periplasm
   L-malate [extracellular space] <=> L-malate [periplasm]

285. na1[c]/malate symporter, periplasmatic
   L-malate [periplasm] + Sodium [periplasm] <=> L-malate [cytosol] + Sodium [cytosol]

286. L-malate reversible transport via proton symport, periplasmatic
   H+ [periplasm] + L-malate [periplasm] <=> H+ [cytosol] + L-malate [cytosol]

287. Malate transport via proton symport (2 H), periplasmatic
   2 H+ [periplasm] + L-malate [periplasm] => 2 H+ [cytosol] + L-malate [cytosol]

288. D-Mannose 6-phosphate diffusion extracellular to periplasm
   D-Mannose 6-phosphate [extracellular space] <=> D-Mannose 6-phosphate [periplasm]

289. Mannose-6-phosphate transport via phosphate antiport, periplasmatic
   D-Mannose 6-phosphate [periplasm] + 2 phosphate [cytosol] => D-Mannose 6-phosphate [cytosol] + 2 phosphate [periplasm]

290. mannotriose (beta-1,4) diffusion extracellular to periplasm
   mannotriose (beta-1,4) [extracellular space] <=> mannotriose (beta-1,4) [periplasm]

291. mannotriose transport via ABC transporter, periplasmatic
   ATP [cytosol] + H2O [cytosol] + mannotriose (beta-1,4) [periplasm] => ADP [cytosol] + H+ [cytosol] + mannotriose (beta-1,4) [cytosol] + phosphate [cytosol]

292. D-Mannose diffusion extracellular to periplasm
   D-Mannose [extracellular space] <=> D-Mannose [periplasm]

293. mannose transport via ABC transporter, periplasmatic
   ATP [cytosol] + H2O [cytosol] + D-Mannose [periplasm] => ADP [cytosol] + H+ [cytosol] + D-Mannose [cytosol] + phosphate [cytosol]

294. D-mannose transport via PEP:Pyr PTS, periplasmatic
   D-Mannose [periplasm] + Phosphoenolpyruvate [cytosol] => D-Mannose 6-phosphate [cytosol] + Pyruvate [cytosol]

295. Melibiose diffusion extracellular to periplasm
   Melibiose [extracellular space] <=> Melibiose [periplasm]

296. melibiose transport via ABC system (import), periplasmatic
   ATP [cytosol] + H2O [cytosol] + Melibiose [periplasm] => ADP [cytosol] + H+ [cytosol] + Melibiose [cytosol] + phosphate [cytosol]

297. Melibiose transport in via symport, reversible, periplasmatic
   H+ [periplasm] + Melibiose [periplasm] <=> H+ [cytosol] + Melibiose [cytosol]

298. methanol diffusion extracellular to periplasm
   methanol [extracellular space] <=> methanol [periplasm]

299. Methanol Diffusion, periplasmatic
   methanol [periplasm] <=> methanol [cytosol]

300. L-methionyl-L-alanine diffusion extracellular to periplasm
   L-methionyl-L-alanine [extracellular space] <=> L-methionyl-L-alanine [periplasm]

301. L-methionyl-L-alanine transport via ABC system, periplasmatic
   ATP [cytosol] + H2O [cytosol] + L-methionyl-L-alanine [periplasm] => ADP [cytosol] + H+ [cytosol] + L-methionyl-L-alanine [cytosol] + phosphate [cytosol]

302. L-methionine-R-sulfoxide diffusion extracellular to periplasm
   L-methionine-R-sulfoxide [extracellular space] <=> L-methionine-R-sulfoxide [periplasm]

303. L-methionine R-oxide transport via ABC system, periplasmatic
   ATP [cytosol] + H2O [cytosol] + L-methionine-R-sulfoxide [periplasm] => ADP [cytosol] + H+ [cytosol] + L-methionine-R-sulfoxide [cytosol] + phosphate [cytosol]

304. L-Methionine Sulfoxide diffusion extracellular to periplasm
   L-Methionine Sulfoxide [extracellular space] <=> L-Methionine Sulfoxide [periplasm]

305. L-methionine S-oxide transport via ABC system, periplasmatic
   ATP [cytosol] + H2O [cytosol] + L-Methionine Sulfoxide [periplasm] => ADP [cytosol] + H+ [cytosol] + L-Methionine Sulfoxide [cytosol] + phosphate [cytosol]

306. D-Methionine diffusion extracellular to periplasm
   D-Methionine [extracellular space] <=> D-Methionine [periplasm]

307. D-methionine transport via ABC system, periplasmatic
   ATP [cytosol] + H2O [cytosol] + D-Methionine [periplasm] => ADP [cytosol] + H+ [cytosol] + D-Methionine [cytosol] + phosphate [cytosol]

308. L-methionine diffusion extracellular to periplasm
   L-methionine [extracellular space] <=> L-methionine [periplasm]

309. L-methionine transport via ABC system, periplasmatic
   ATP [cytosol] + H2O [cytosol] + L-methionine [periplasm] => ADP [cytosol] + H+ [cytosol] + L-methionine [cytosol] + phosphate [cytosol]

310. magnesium diffusion extracellular to periplasm
   magnesium [extracellular space] <=> magnesium [periplasm]

311. magnesium transport via ABC system, periplasmatic
   ATP [cytosol] + H2O [cytosol] + magnesium [periplasm] => ADP [cytosol] + H+ [cytosol] + magnesium [cytosol] + phosphate [cytosol]

312. magnesium transport in/out via permease (no H+), periplasmatic
   magnesium [cytosol] <=> magnesium [periplasm]

313. Menaquinone Secretion/ Uptake (Menaquinone 8), periplasmatic
   Menaquinone 8 [cytosol] <=> Menaquinone 8 [periplasm]

314. Menaquinone 8 diffusion extracellular to periplasm
   Menaquinone 8 [extracellular space] <=> Menaquinone 8 [periplasm]

315. Mn2+ diffusion extracellular to periplasm
   Mn2+ [extracellular space] <=> Mn2+ [periplasm]

316. manganese transport via ABC system, periplasmatic
   ATP [cytosol] + H2O [cytosol] + Mn2+ [periplasm] => ADP [cytosol] + H+ [cytosol] + Mn2+ [cytosol] + phosphate [cytosol]

317. manganese transport in via proton symport, periplasmatic
   H+ [periplasm] + Mn2+ [periplasm] => H+ [cytosol] + Mn2+ [cytosol]

318. D-Mannitol diffusion extracellular to periplasm
   D-Mannitol [extracellular space] <=> D-Mannitol [periplasm]

319. mannitol transport via PEP:Pyr PTS, periplasmatic
   D-Mannitol [periplasm] + Phosphoenolpyruvate [cytosol] => D-Mannitol 1-phosphate [cytosol] + Pyruvate [cytosol]

320. Sodium diffusion extracellular to periplasm
   Sodium [extracellular space] <=> Sodium [periplasm]

321. sodium transport out via proton antiport, periplasmatic
   H+ [periplasm] + Sodium [cytosol] => H+ [cytosol] + Sodium [periplasm]

322. Nitrosochloramphenicol diffusion extracellular to periplasm
   Nitrosochloramphenicol [extracellular space] <=> Nitrosochloramphenicol [periplasm]

323. Transport of Ammonium ion, periplasmatic
   Ammonium [periplasm] <=> Ammonium [cytosol]

324. Ammonium diffusion extracellular to periplasm
   Ammonium [extracellular space] <=> Ammonium [periplasm]

325. nickel diffusion extracellular to periplasm
   nickel [extracellular space] <=> nickel [periplasm]

326. nickel transport via ABC system, periplasmatic
   ATP [cytosol] + H2O [cytosol] + nickel [periplasm] => ADP [cytosol] + H+ [cytosol] + nickel [cytosol] + phosphate [cytosol]

327. NMN diffusion extracellular to periplasm
   NMN [extracellular space] <=> NMN [periplasm]

328. NMN permease, periplasmatic
   NMN [periplasm] => NMN [cytosol]

329. Nitrite diffusion extracellular to periplasm
   Nitrite [extracellular space] <=> Nitrite [periplasm]

330. nitrite transport in via proton symport, irreversible, periplasmatic
   H+ [periplasm] + Nitrite [periplasm] => H+ [cytosol] + Nitrite [cytosol]

331. nitrate transport in via nitrite antiport, periplasmatic
   Nitrite [cytosol] + Nitrate [periplasm] => Nitrite [periplasm] + Nitrate [cytosol]

332. Nitrate diffusion extracellular to periplasm
   Nitrate [extracellular space] <=> Nitrate [periplasm]

333. nitrate transport in via proton symport, periplasmatic
   H+ [periplasm] + Nitrate [periplasm] => H+ [cytosol] + Nitrate [cytosol]

334. Nitrazepam, Benzalin, Neozepam diffusion extracellular to periplasm
   Nitrazepam, Benzalin, Neozepam [extracellular space] <=> Nitrazepam, Benzalin, Neozepam [periplasm]

335. O2 transport in via diffusion, periplasmatic
   O2 [periplasm] => O2 [cytosol]

336. O2 diffusion extracellular to periplasm
   O2 [extracellular space] <=> O2 [periplasm]

337. Oxaloacetate diffusion extracellular to periplasm, EC 5.3.2.2
   Oxaloacetate [extracellular space] <=> Oxaloacetate [periplasm]

338. Oxaloacetate transport in via proton symport reversible, periplasmatic
   H+ [periplasm] + Oxaloacetate [periplasm] <=> H+ [cytosol] + Oxaloacetate [cytosol]

339. octadecanoate (n-C18:0) diffusion extracellular to periplasm
   octadecanoate (n-C18:0) [extracellular space] <=> octadecanoate (n-C18:0) [periplasm]

340. Octadecanoate transport via proton symport, periplasmatic
   H+ [periplasm] + octadecanoate (n-C18:0) [periplasm] => H+ [cytosol] + octadecanoate (n-C18:0) [cytosol]

341. Oxalate secretion by diffusion, periplasmatic
   oxalate(2-) [cytosol] => oxalate(2-) [periplasm]

342. oxalate(2-) diffusion extracellular to periplasm
   oxalate(2-) [extracellular space] <=> oxalate(2-) [periplasm]

343. Lead diffusion extracellular to periplasm
   Lead [extracellular space] <=> Lead [periplasm]

344. Lead (Pb+2) ABC transporter, periplasmatic
   ATP [cytosol] + H2O [cytosol] + Lead [cytosol] => ADP [cytosol] + H+ [cytosol] + Lead [periplasm] + phosphate [cytosol]

345. p-Cresol diffusion extracellular to periplasm
   p-Cresol [extracellular space] <=> p-Cresol [periplasm]

346. p-cresol transport via proton symport, periplasmatic
   H+ [periplasm] + p-Cresol [periplasm] <=> H+ [cytosol] + p-Cresol [cytosol]

347. Protoheme diffusion extracellular to periplasm
   Protoheme [extracellular space] <=> Protoheme [periplasm]

348. Heme transport via ABC system, periplasmatic
   ATP [cytosol] + H2O [cytosol] + Protoheme [periplasm] => ADP [cytosol] + H+ [cytosol] + Protoheme [cytosol] + phosphate [cytosol]

349. L-phenylalanine diffusion extracellular to periplasm
   L-phenylalanine [extracellular space] <=> L-phenylalanine [periplasm]

350. L-phenylalanine transport via proton symport, periplasmatic
   H+ [periplasm] + L-phenylalanine [periplasm] => H+ [cytosol] + L-phenylalanine [cytosol]

351. Transport of L-Phenylalanine  via Diffusion, periplasmatic
   L-phenylalanine [periplasm] <=> L-phenylalanine [cytosol]

352. Pimelate diffusion extracellular to periplasm
   Pimelate [extracellular space] <=> Pimelate [periplasm]

353. pimelate transport via diffusion, reversible, periplasmatic
   Pimelate [periplasm] <=> Pimelate [cytosol]

354. phosphate transport via ABC system, periplasmatic
   ATP [cytosol] + H2O [cytosol] + phosphate [periplasm] => ADP [cytosol] + H+ [cytosol] + 2 phosphate [cytosol]

355. PIt6b irreversible, periplasmatic
   H+ [periplasm] + phosphate [periplasm] => H+ [cytosol] + phosphate [cytosol]

356. PIt7ir, periplasmatic
   3 Sodium [periplasm] + phosphate [periplasm] => 3 Sodium [cytosol] + phosphate [cytosol]

357. hydrogenphosphate diffusion extracellular to periplasm
   phosphate [extracellular space] <=> phosphate [periplasm]

358. (R)-Pantothenate diffusion extracellular to periplasm
   (R)-Pantothenate [extracellular space] <=> (R)-Pantothenate [periplasm]

359. Pantothenate sodium symporter, periplasmatic
   Sodium [periplasm] + (R)-Pantothenate [periplasm] => Sodium [cytosol] + (R)-Pantothenate [cytosol]

360. Propionate transport via proton symport reversible, periplasmatic
   H+ [cytosol] + Propionate [cytosol] <=> H+ [periplasm] + Propionate [periplasm]

361. propionate diffusion extracellular to periplasm
   Propionate [extracellular space] <=> Propionate [periplasm]

362. Diphosphate exporter, periplasmatic
   Diphosphate [cytosol] => Diphosphate [periplasm]

363. Diphosphate diffusion extracellular to periplasm
   Diphosphate [extracellular space] <=> Diphosphate [periplasm]

364. Phenylpropanoate diffusion extracellular to periplasm
   Phenylpropanoate [extracellular space] <=> Phenylpropanoate [periplasm]

365. 3-phenylpropionate transport via proton symport, reversible, periplasmatic
   H+ [periplasm] + Phenylpropanoate [periplasm] <=> H+ [cytosol] + Phenylpropanoate [cytosol]

366. L-proline diffusion extracellular to periplasm
   L-proline [extracellular space] <=> L-proline [periplasm]

367. Transport of Proline via Pat4, periplasmatic
   L-proline [periplasm] <=> L-proline [cytosol]

368. L-proline transport via ABC system, periplasmatic
   ATP [cytosol] + H2O [cytosol] + L-proline [periplasm] => ADP [cytosol] + H+ [cytosol] + phosphate [cytosol] + L-proline [cytosol]

369. L proline transport in via proton symport, periplasmatic
   H+ [periplasm] + L-proline [periplasm] => H+ [cytosol] + L-proline [cytosol]

370. Na+/Proline-L Symporter, periplasmatic
   Sodium [periplasm] + L-proline [periplasm] => Sodium [cytosol] + L-proline [cytosol]

371. Putrescine diffusion extracellular to periplasm
   Putrescine [extracellular space] <=> Putrescine [periplasm]

372. Putrescine-ABC transport, periplasmatic, EC 3.6.3.31
   ATP [cytosol] + H2O [cytosol] + Putrescine [periplasm] => ADP [cytosol] + H+ [cytosol] + phosphate [cytosol] + Putrescine [cytosol]

373. putrescine transport in via proton symport, periplasmatic
   H+ [periplasm] + Putrescine [periplasm] => H+ [cytosol] + Putrescine [cytosol]

374. pyruvate diffusion extracellular to periplasm
   Pyruvate [extracellular space] <=> Pyruvate [periplasm]

375. D-ribose diffusion extracellular to periplasm
   D-ribose [extracellular space] <=> D-ribose [periplasm]

376. D-ribose transport via ABC system, periplasmatic, EC 3.6.3.17
   ATP [cytosol] + H2O [cytosol] + D-ribose [periplasm] => ADP [cytosol] + H+ [cytosol] + phosphate [cytosol] + D-ribose [cytosol]

377. D-ribose transport out via ABC system, periplasmatic
   ATP [cytosol] + H2O [cytosol] + D-ribose [cytosol] => ADP [cytosol] + H+ [cytosol] + phosphate [cytosol] + D-ribose [periplasm]

378. L-Rhamnose diffusion extracellular to periplasm
   L-Rhamnose [extracellular space] <=> L-Rhamnose [periplasm]

379. L-rhamnose transport via proton symport, periplasmatic
   H+ [periplasm] + L-Rhamnose [periplasm] <=> H+ [cytosol] + L-Rhamnose [cytosol]

380. Salicin diffusion extracellular to periplasm
   Salicin [extracellular space] <=> Salicin [periplasm]

381. salicin transport via PEP:Pyr PTS, periplasmatic
   Phosphoenolpyruvate [cytosol] + Salicin [periplasm] => Pyruvate [cytosol] + Salicin 6-phosphate [cytosol]

382. D-glucitol diffusion extracellular to periplasm
   D-glucitol [extracellular space] <=> D-glucitol [periplasm]

383. D sorbitol transport via PEPPyr PTS, periplasmatic
   Phosphoenolpyruvate [cytosol] + D-glucitol [periplasm] => Pyruvate [cytosol] + D-Sorbitol 6-phosphate [cytosol]

384. D sorbitol transport in via proton symport, periplasmatic
   H+ [periplasm] + D-glucitol [periplasm] <=> H+ [cytosol] + D-glucitol [cytosol]

385. selenite diffusion extracellular to periplasm
   selenite [extracellular space] <=> selenite [periplasm]

386. selenate diffusion extracellular to periplasm
   selenate [extracellular space] <=> selenate [periplasm]

387. D-serine diffusion extracellular to periplasm
   D-serine [extracellular space] <=> D-serine [periplasm]

388. d_Serine transport via proton symport, periplasmatic
   H+ [periplasm] + D-serine [periplasm] <=> H+ [cytosol] + D-serine [cytosol]

389. L-serine diffusion extracellular to periplasm
   L-serine [extracellular space] <=> L-serine [periplasm]

390. Major Facilitator (Mfs) Tcdb:2.A.18.8.1, periplasmatic
   H+ [periplasm] + L-serine [periplasm] => H+ [cytosol] + L-serine [cytosol]

391. Major Facilitator (Mfs) Tcdb:2.A.1.44.1, periplasmatic
   L-serine [periplasm] <=> L-serine [cytosol]

392. Siroheme diffusion extracellular to periplasm
   Siroheme [extracellular space] <=> Siroheme [periplasm]

393. Siroheme transport via ABC system, periplasmatic
   ATP [cytosol] + H2O [cytosol] + Siroheme [periplasm] => ADP [cytosol] + H+ [cytosol] + phosphate [cytosol] + Siroheme [cytosol]

394. sulfate diffusion extracellular to periplasm
   sulfate [extracellular space] <=> sulfate [periplasm]

395. sulfate transport via ABC system, periplasmatic, EC 3.6.3.25
   ATP [cytosol] + H2O [cytosol] + sulfate [periplasm] => ADP [cytosol] + H+ [cytosol] + phosphate [cytosol] + sulfate [cytosol]

396. Spermidine diffusion extracellular to periplasm
   Spermidine [extracellular space] <=> Spermidine [periplasm]

397. spermidine transport via ABC system, periplasmatic, EC 3.6.3.31
   ATP [cytosol] + H2O [cytosol] + Spermidine [periplasm] => ADP [cytosol] + H+ [cytosol] + phosphate [cytosol] + Spermidine [cytosol]

398. Sucrose diffusion extracellular to periplasm
   Sucrose [extracellular space] <=> Sucrose [periplasm]

399. sucrose transport via PEP:Pyr PTS, periplasmatic
   Phosphoenolpyruvate [cytosol] + Sucrose [periplasm] => Pyruvate [cytosol] + Sucrose 6-phosphate [cytosol]

400. Taurine diffusion extracellular to periplasm
   Taurine [extracellular space] <=> Taurine [periplasm]

401. Taurocholate diffusion extracellular to periplasm
   taurocholate [extracellular space] <=> taurocholate [periplasm]

402. taurochenodeoxycholate diffusion extracellular to periplasm
   taurochenodeoxycholate [extracellular space] <=> taurochenodeoxycholate [periplasm]

403. Taurodeoxycholic acid diffusion extracellular to periplasm
   Taurodeoxycholic acid [extracellular space] <=> Taurodeoxycholic acid [periplasm]

404. Thiamin diffusion extracellular to periplasm
   Thiamin [extracellular space] <=> Thiamin [periplasm]

405. thiamine transport via ABC system, periplasmatic
   ATP [cytosol] + H2O [cytosol] + Thiamin [periplasm] => ADP [cytosol] + H+ [cytosol] + phosphate [cytosol] + Thiamin [cytosol]

406. L-threonine diffusion extracellular to periplasm
   L-threonine [extracellular space] <=> L-threonine [periplasm]

407. L-threonine reversible transport via proton symport, periplasmatic
   H+ [periplasm] + L-threonine [periplasm] <=> H+ [cytosol] + L-threonine [cytosol]

408. Thymidine diffusion extracellular to periplasm
   Thymidine [extracellular space] <=> Thymidine [periplasm]

409. Thymidine Transport in via Proton Symport Reversible, periplasmatic
   H+ [periplasm] + Thymidine [periplasm] <=> H+ [cytosol] + Thymidine [cytosol]

410. Trimethylamine N-oxide diffusion extracellular to periplasm
   Trimethylamine N-oxide [extracellular space] <=> Trimethylamine N-oxide [periplasm]

411. trimethylamine diffusion extracellular to periplasm
   trimethylamine [extracellular space] <=> trimethylamine [periplasm]

412. Trehalose diffusion extracellular to periplasm
   Trehalose [extracellular space] <=> Trehalose [periplasm]

413. trehalose transport via PEP:Pyr PTS, periplasmatic, EC 2.7.1.69
   Phosphoenolpyruvate [cytosol] + Trehalose [periplasm] => Pyruvate [cytosol] + alpha,alpha-Trehalose 6-phosphate [cytosol]

414. L-tryptophan diffusion extracellular to periplasm
   L-tryptophan [extracellular space] <=> L-tryptophan [periplasm]

415. L-tryptophan reversible transport via proton symport, periplasmatic
   H+ [periplasm] + L-tryptophan [periplasm] <=> H+ [cytosol] + L-tryptophan [cytosol]

416. thiosulfate(2-) diffusion extracellular to periplasm
   thiosulfate(2-) [extracellular space] <=> thiosulfate(2-) [periplasm]

417. thiosulfate transport via ABC system, periplasmatic, EC 3.6.3.25
   ATP [cytosol] + H2O [cytosol] + thiosulfate(2-) [periplasm] => ADP [cytosol] + H+ [cytosol] + phosphate [cytosol] + thiosulfate(2-) [cytosol]

418. tetradecanoate (n-C14:0) diffusion extracellular to periplasm
   tetradecanoate (n-C14:0) [extracellular space] <=> tetradecanoate (n-C14:0) [periplasm]

419. Tetradecanoate transport via proton symport, periplasmatic
   H+ [periplasm] + tetradecanoate (n-C14:0) [periplasm] => H+ [cytosol] + tetradecanoate (n-C14:0) [cytosol]

420. L-tyrosine diffusion extracellular to periplasm
   L-tyrosine [extracellular space] <=> L-tyrosine [periplasm]

421. L-tyrosine reversible transport via proton symport, periplasmatic
   H+ [periplasm] + L-tyrosine [periplasm] <=> H+ [cytosol] + L-tyrosine [cytosol]

422. uracil diffusion extracellular to periplasm
   uracil [extracellular space] <=> uracil [periplasm]

423. uracil transport in via proton symport, periplasmatic
   H+ [periplasm] + uracil [periplasm] => H+ [cytosol] + uracil [cytosol]

424. Uridine diffusion extracellular to periplasm
   Uridine [extracellular space] <=> Uridine [periplasm]

425. Uridine Transport in via Proton Symport Reversible, periplasmatic
   H+ [periplasm] + Uridine [periplasm] <=> H+ [cytosol] + Uridine [cytosol]

426. L-valine diffusion extracellular to periplasm
   L-valine [extracellular space] <=> L-valine [periplasm]

427. L-valine transport via ABC system, periplasmatic
   ATP [cytosol] + H2O [cytosol] + L-valine [periplasm] => ADP [cytosol] + H+ [cytosol] + phosphate [cytosol] + L-valine [cytosol]

428. L-valine reversible transport via proton symport, periplasmatic
   H+ [periplasm] + L-valine [periplasm] <=> H+ [cytosol] + L-valine [cytosol]

429. Xanthine diffusion extracellular to periplasm
   Xanthine [extracellular space] <=> Xanthine [periplasm]

430. xanthine transport in via proton symport, periplasmatic
   H+ [periplasm] + Xanthine [periplasm] => H+ [cytosol] + Xanthine [cytosol]

431. xanthosine diffusion extracellular to periplasm
   xanthosine [extracellular space] <=> xanthosine [periplasm]

432. Xanthosine transport via proton symport (periplasm), periplasmatic
   H+ [periplasm] + xanthosine [periplasm] <=> H+ [cytosol] + xanthosine [cytosol]

433. aldehydo-D-xylose diffusion extracellular to periplasm
   aldehydo-D-xylose [extracellular space] <=> aldehydo-D-xylose [periplasm]

434. D-xylose transport via ABC system, periplasmatic
   ATP [cytosol] + H2O [cytosol] + aldehydo-D-xylose [periplasm] => ADP [cytosol] + H+ [cytosol] + phosphate [cytosol] + aldehydo-D-xylose [cytosol]

435. D-Xylose Reversible Transport, periplasmatic
   aldehydo-D-xylose [periplasm] <=> aldehydo-D-xylose [cytosol]

436. Zinc diffusion extracellular to periplasm
   Zinc [extracellular space] <=> Zinc [periplasm]

437. zinc transport via ABC system, periplasmatic, EC 3.6.3.5
   ATP [cytosol] + H2O [cytosol] + Zinc [periplasm] => ADP [cytosol] + H+ [cytosol] + phosphate [cytosol] + Zinc [cytosol]